One subsystem of AGORA2 Escherichia coli MS 84 1, a genome-scale metabolic model of Escherichia coli MS 84 1, version 2.01: 26 reactions and 54 genes.

1. alpha-D-mannosyl-3-phosphoglycerate phosphohydrolase
   2-(alpha-D-Mannosyl)-3-phosphoglycerate + Water <-> proton + 2(alpha-D-Mannosyl)-D-glycerate + hydrogenphosphate  (cytosol)
   Genes: WP_000213425.1

2. ATP:erythritol 4-phosphotransferase
   ATP + Erythritol <-> ADP + D-Erythritol 4-phosphate  (cytosol)
   Genes: HMPREF9536_RS06890 or WP_000136788.1

3. D-Fructose 1-Phosphate D-Glyceraldehyde-3-Phosphate-Lyase, EC 4.1.2.13
   D-Fructose 1-phosphate <-> Dihydroxyacetone phosphate + D-Glyceraldehyde  (cytosol)
   Genes: HMPREF9536_RS05805 or WP_000440775.1
   Rhea 30854; KEGG R02568; MetaNetX MNXR99460

4. L-fuculose 1-phosphate aldolase, EC 4.1.2.17
   L-Fuculose 1-phosphate <-> Dihydroxyacetone phosphate + (S)-lactaldehyde  (cytosol)
   Genes: HMPREF9536_RS05135 or HMPREF9536_RS09085
   MetaNetX MNXR82812

5. Rhamnulose-1-phosphate aldolase, EC 4.1.2.19
   L-Rhamnulose 1-phosphate <-> Dihydroxyacetone phosphate + (S)-lactaldehyde  (cytosol)
   Genes: WP_001179719.1 or HMPREF9536_RS07010
   MetaNetX MNXR84117

6. Triokinase, EC 2.7.1.28
   ATP + D-Glyceraldehyde -> ADP + Glyceraldehyde 3-phosphate + proton  (cytosol)
   Genes: HMPREF9536_RS19025 or WP_001299453.1
   KEGG R01059; MetaNetX MNXR104940

7. Fructose-2, 6-Bisphosphate 2-Phosphatase, EC 3.1.3.46
   beta-D-fructofuranose 2,6-bisphosphate(4-) + Water -> D-Fructose 6-phosphate + hydrogenphosphate  (cytosol)
   Genes: HMPREF9536_RS18890
   KEGG R02731; MetaNetX MNXR99466

8. ADP:D-fructose-6-phosphate 1-phosphotransferase
   ADP + D-Fructose 6-phosphate <-> AMP + D-Fructose 1,6-bisphosphate + proton  (cytosol)
   Genes: HMPREF9536_RS08600 or WP_001300603.1 or HMPREF9536_RS15805 or WP_000621663.1 or HMPREF9536_RS20125 or WP_000350265.1

9. mannitol-1-phosphate 5-dehydrogenase, EC 1.1.1.17
   D-Mannitol 1-phosphate + Nicotinamide adenine dinucleotide <-> D-Fructose 6-phosphate + proton + Nicotinamide adenine dinucleotide - reduced  (cytosol)
   Genes: (WP_071586468.1 or WP_071586464.1 or HMPREF9536_RS01110 or WP_071524622.1 or WP_000645430.1) or (WP_000645430.1 or WP_071524622.1 or HMPREF9536_RS01110 or WP_071586468.1 or WP_071586464.1)
   MetaNetX MNXR83262

10. Mannose-6-Phosphate Isomerase, EC 5.3.1.8
   D-Mannose 6-phosphate <-> D-Fructose 6-phosphate  (cytosol)
   Genes: HMPREF9536_RS16100 or HMPREF9536_RS02695 or WP_001170675.1
   KEGG R01819; MetaNetX MNXR101382

11. sorbitol-6-phosphate dehydrogenase, EC 1.1.1.140
   Nicotinamide adenine dinucleotide + D-Sorbitol 6-phosphate <-> D-Fructose 6-phosphate + proton + Nicotinamide adenine dinucleotide - reduced  (cytosol)
   Genes: (HMPREF9536_RS04625 or HMPREF9536_RS06680 or WP_001195424.1) or (WP_001195424.1 or HMPREF9536_RS06680 or HMPREF9536_RS04625)
   MetaNetX MNXR84172

12. L-fucose isomerase, EC 5.3.1.25
   L-fucose <-> L-fuculose  (cytosol)
   Genes: HMPREF9536_RS05145 or WP_000724153.1
   MetaNetX MNXR2192

13. L-fuculokinase, EC 2.7.1.51
   ATP + L-fuculose -> ADP + L-Fuculose 1-phosphate + proton  (cytosol)
   Genes: (WP_000808376.1 or HMPREF9536_RS05150) or WP_001171684.1
   MetaNetX MNXR2193

14. Fucokinase, EC 2.7.1.52
   ATP + L-fucose -> ADP + L-Fucose 1-phosphate + proton  (cytosol)
   Genes: HMPREF9536_RS23250 or WP_000091263.1
   MetaNetX MNXR99595

15. Mannose-1-Phosphate Guanylyltransferase (GDP), EC 2.7.7.22
   GDP + proton + D-Mannose 1-phosphate -> GDP-alpha-D-mannose(2-) + hydrogenphosphate  (cytosol)
   Genes: HMPREF9536_RS16100 or HMPREF9536_RS16100
   Rhea 12908; KEGG R00883; MetaNetX MNXR101376

16. Alpha-galactosidase (EC 3.2.1.22)
   Water + mannotriose (beta-1,4) <-> D-Galactose + Melibiose  (cytosol)
   Genes: HMPREF9536_RS06125
   MetaNetX MNXR79744

17. mannitol 1 phosphatase
   Water + D-Mannitol 1-phosphate -> D-Mannitol + hydrogenphosphate  (cytosol)
   Genes: HMPREF9536_RS20620
   MetaNetX MNXR33003

18. mannitol:NAD+ 1-oxidoreductase
   D-Mannitol + Nicotinamide adenine dinucleotide <-> proton + D-Mannose + Nicotinamide adenine dinucleotide - reduced  (cytosol)
   Genes: WP_001323830.1

19. Hexokinase (D-Mannose:ATP), EC 2.7.1.1, 2.7.1.7
   ATP + D-Mannose -> ADP + proton + D-Mannose 6-phosphate  (cytosol)
   Rhea 11031; KEGG R01326; MetaNetX MNXR95795

20. Phosphomannomutase, EC 5.4.2.8
   D-Mannose 1-phosphate <-> D-Mannose 6-phosphate  (cytosol)
   Genes: HMPREF9536_RS16105
   Rhea 11143; KEGG R01818; MetaNetX MNXR101729

21. L-rhamnose isomerase, EC 5.3.1.14
   L-Rhamnose <-> L-Rhamnulose  (cytosol)
   Genes: (WP_000211501.1 or HMPREF9536_RS07005) or (HMPREF9536_RS07005 or WP_000211501.1)
   MetaNetX MNXR4630

22. rhamnulokinase, EC 2.7.1.5
   ATP + L-Rhamnulose -> ADP + proton + L-Rhamnulose 1-phosphate  (cytosol)
   Genes: WP_000144072.1 or HMPREF9536_RS07000
   MetaNetX MNXR4631

23. salicylaldehyde:NAD+ oxidoreductase
   Water + Nicotinamide adenine dinucleotide + Salicylaldehyde <-> 2 proton + Nicotinamide adenine dinucleotide - reduced + Salicylic acid, o-Hydroxybenzoic acid  (cytosol)
   Genes: WP_000799956.1 or HMPREF9536_RS01985 or WP_001289162.1

24. L-sorbose 1-phosphate reductase, EC 1.1.1.-
   Nicotinamide adenine dinucleotide phosphate - reduced + L-Sorbose 1-phosphate <-> Nicotinamide adenine dinucleotide phosphate + D-Sorbitol 6-phosphate  (cytosol)
   Genes: WP_000853221.1 or WP_000858543.1 or HMPREF9536_RS06705
   MetaNetX MNXR59462

25. xylose isomerase, EC 5.3.1.5
   D-glucose <-> D-Fructose  (cytosol)
   Genes: (WP_001149592.1 or HMPREF9536_RS20995) or (HMPREF9536_RS06645 or WP_000789985.1)
   MetaNetX MNXR93649

26. Hexokinase (D-Fructose:ATP), EC 2.7.1.1, 2.7.1.4
   ATP + D-Fructose -> ADP + D-Fructose 6-phosphate + proton  (cytosol)
   KEGG R00867; MetaNetX MNXR100614

Subsystem: Fructose and mannose metabolism